CO2 fixation in Chlamydomonas reinhardtii
Subsystem of Chang2011_MetabolicNetworkReconstruction_ChlamydomonasReinhardtii (WiFuchs/cvmax), a genome-scale metabolic model of Chlamydomonas reinhardtii. It holds 11 reactions and 18 genes.

1. acetyl-CoA synthetase (ACS), EC 6.2.1.1
   Acetate + ATP + Coenzyme A => Acetyl-CoA + AMP + Diphosphate  (cytosol)
   Genes: CRv4_Au5.s23.g9850.t1

2. pyruvate synthase (PYRShi), EC 1.2.7.1, 1.2.7.11
   Coenzyme A + 2 Oxidized ferredoxin + 3 H+ + Pyruvate => Acetyl-CoA + CO2 + 2 Reduced ferredoxin  (chloroplast)
   Genes: (CRv4_Au5.s11.g2553.t1 and CRv4_Au5.s16.g6229.t1) or (CRv4_Au5.s11.g2553.t1 and CRv4_Au5.s17.g7064.t1) or (CRv4_Au5.s11.g2553.t1 and CRv4_Au5.s3.g10824.t1) or (CRv4_Au5.s11.g2553.t1 and CRv4_Au5.s6.g13523.t1) or (CRv4_Au5.s11.g2553.t1 and CRv4_Au5.s7.g14133.t1)

3. malate dehydrogenase, flagellar (MDHf), EC 1.1.1.299, 1.1.1.37
   H+ + Nicotinamide adenine dinucleotide - reduced + Oxaloacetate <=> L-Malate + Nicotinamide adenine dinucleotide  (flagellum)
   Genes: CRv4_Au5.s12.g2758.t1

4. malate dehydrogenase, chloroplast (MDHh), EC 1.1.1.299, 1.1.1.37
   H+ + Nicotinamide adenine dinucleotide - reduced + Oxaloacetate <=> L-Malate + Nicotinamide adenine dinucleotide  (chloroplast)
   Genes: CRv4_Au5.s3.g11041.t1 or CRv4_Au5.s9.g15688.t1

5. malate dehydrogenase, mitochondrial (MDHm), EC 1.1.1.299, 1.1.1.37
   H+ + Nicotinamide adenine dinucleotide - reduced + Oxaloacetate <=> L-Malate + Nicotinamide adenine dinucleotide  (mitochondria)
   Genes: CRv4_Au5.s2.g9718.t1

6. fumarate hydratase (FUMm), EC 4.2.1.2
   Fumarate + H2O <=> L-Malate  (mitochondria)
   Genes: CRv4_Au5.s1.g1374.t1 or CRv4_Au5.s6.g12484.t1

7. malate dehydrogenase (NAD) (MDHx)
   H+ + Nicotinamide adenine dinucleotide - reduced + Oxaloacetate <=> L-Malate + Nicotinamide adenine dinucleotide  (glyoxysome)
   Genes: CRv4_Au5.s10.g117.t1

8. Aconitate hydratase, mitochondrial (ACONTm), EC 4.2.1.3
   Citrate <=> Isocitrate  (mitochondria)
   Genes: CRv4_Au5.s1.g1822.t1

9. isocitrate dehydrogenase (NADP) (ICDH)
   Isocitrate + Nicotinamide adenine dinucleotide phosphate <=> 2-Oxoglutarate + CO2 + Nicotinamide adenine dinucleotide phosphate - reduced  (cytosol)
   Genes: CRv4_Au5.s4.g11563.t1

10. Isocitrate dehydrogenase (NADP+), reversible (ICDHhr), EC 1.1.1.42
   Isocitrate + Nicotinamide adenine dinucleotide phosphate <=> 2-Oxoglutarate + CO2 + Nicotinamide adenine dinucleotide phosphate - reduced  (chloroplast)

11. succinyl-CoA ligase (ADP-forming) (SUCLm), EC 6.2.1.5
   ATP + Coenzyme A + H+ + Succinate <=> ADP + Phosphate + Succinyl-CoA  (mitochondria)
   Genes: CRv4_Au5.s17.g7113.t1 and CRv4_Au5.s3.g11021.t1

Genes: CRv4_Au5.s23.g9850.t1, CRv4_Au5.s11.g2553.t1, CRv4_Au5.s16.g6229.t1, CRv4_Au5.s17.g7064.t1, CRv4_Au5.s3.g10824.t1, CRv4_Au5.s6.g13523.t1, CRv4_Au5.s7.g14133.t1, CRv4_Au5.s12.g2758.t1, CRv4_Au5.s3.g11041.t1, CRv4_Au5.s9.g15688.t1, CRv4_Au5.s2.g9718.t1, CRv4_Au5.s10.g117.t1, CRv4_Au5.s1.g1822.t1, CRv4_Au5.s1.g1374.t1, CRv4_Au5.s6.g12484.t1, CRv4_Au5.s4.g11563.t1, CRv4_Au5.s17.g7113.t1, CRv4_Au5.s3.g11021.t1